trehalose degradation II (cytosolic) in an organism or community that the file does not name
Subsystem of BA (cumbof/muODE), a genome-scale metabolic model of an organism or community that the file does not name. It holds 37 reactions and 1 gene.

1. ATP:D-glucose 6-phosphotransferase, EC 2.7.1.1, 2.7.1.2
   D-Glucose + ATP → H+ + ADP + D-glucose-6-phosphate  (cytosol)
   Genes: AP009256_1_995

2. ITP:D-glucose 6-phosphotransferase, EC 2.7.1.1, 2.7.1.2
   D-Glucose + ITP → H+ + D-glucose-6-phosphate + IDP  (cytosol)
   Genes: AP009256_1_995

3. ATP:D-fructose 6-phosphotransferase, EC 2.7.1.1, 2.7.1.2
   ATP + D-Fructose → H+ + ADP + D-fructose-6-phosphate  (cytosol)
   Genes: AP009256_1_995

4. ITP:D-fructose 6-phosphotransferase, EC 2.7.1.1, 2.7.1.2
   D-Fructose + ITP → H+ + IDP + D-fructose-6-phosphate  (cytosol)
   Genes: AP009256_1_995

5. dATP:D-glucose 6-phosphotransferase, EC 2.7.1.1, 2.7.1.2
   D-Glucose + dATP → H+ + D-glucose-6-phosphate + dADP  (cytosol)
   Genes: AP009256_1_995

6. dATP:D-fructose 6-phosphotransferase, EC 2.7.1.1, 2.7.1.2
   D-Fructose + dATP → H+ + D-fructose-6-phosphate + dADP  (cytosol)
   Genes: AP009256_1_995

7. ATP:D-mannose 6-phosphotransferase, EC 2.7.1.1, 2.7.1.2
   ATP + D-Mannose → H+ + ADP + D-mannose-6-phosphate  (cytosol)
   Genes: AP009256_1_995

8. ITP:D-mannose 6-phosphotransferase, EC 2.7.1.1, 2.7.1.2
   ITP + D-Mannose → H+ + IDP + D-mannose-6-phosphate  (cytosol)
   Genes: AP009256_1_995

9. dATP:D-mannose 6-phosphotransferase, EC 2.7.1.1, 2.7.1.2
   dATP + D-Mannose → H+ + dADP + D-mannose-6-phosphate  (cytosol)
   Genes: AP009256_1_995

10. ATP:beta-D-glucose 6-phosphotransferase, EC 2.7.1.1, 2.7.1.2
   beta-D-Glucose + ATP → H+ + ADP + beta-D-Glucose 6-phosphate  (cytosol)
   Genes: AP009256_1_995

11. ATP:D-glucosamine 6-phosphotransferase, EC 2.7.1.1, 2.7.1.2
   ATP + GLUM → H+ + ADP + D-Glucosamine phosphate  (cytosol)
   Genes: AP009256_1_995

12. ITP:D-glucosamine 6-phosphotransferase, EC 2.7.1.1, 2.7.1.2
   ITP + GLUM → H+ + IDP + D-Glucosamine phosphate  (cytosol)
   Genes: AP009256_1_995

13. dATP:D-glucosamine 6-phosphotransferase, EC 2.7.1.1, 2.7.1.2
   dATP + GLUM → H+ + D-Glucosamine phosphate + dADP  (cytosol)
   Genes: AP009256_1_995

14. ATP:D-hexose 6-phosphotransferase, EC 2.7.1.1, 2.7.1.2
   ATP + D-Hexose → ADP + D-Hexose 6-phosphate  (cytosol)
   Genes: AP009256_1_995

15. ITP:D-hexose 6-phosphotransferase, EC 2.7.1.1, 2.7.1.2
   ITP + D-Hexose → IDP + D-Hexose 6-phosphate  (cytosol)
   Genes: AP009256_1_995

16. dATP:D-hexose 6-phosphotransferase, EC 2.7.1.1, 2.7.1.2
   dATP + D-Hexose → dADP + D-Hexose 6-phosphate  (cytosol)
   Genes: AP009256_1_995

17. ATP:D-hexose 6-phosphotransferase, EC 2.7.1.1, 2.7.1.2
   ATP + Sorbitol → H+ + ADP + Sorbitol 6-phosphate  (cytosol)
   Genes: AP009256_1_995

18. ITP:D-hexose 6-phosphotransferase, EC 2.7.1.1, 2.7.1.2
   ITP + Sorbitol → H+ + IDP + Sorbitol 6-phosphate  (cytosol)
   Genes: AP009256_1_995

19. dATP:D-hexose 6-phosphotransferase, EC 2.7.1.1, 2.7.1.2
   Sorbitol + dATP → H+ + dADP + Sorbitol 6-phosphate  (cytosol)
   Genes: AP009256_1_995

20. ITP:D-glucose 6-phosphotransferase, EC 2.7.1.1, 2.7.1.2
   ITP + ALPHA-D-GLUCOSE → H+ + IDP + 6-O-phosphonato-alpha-D-glucopyranose  (cytosol)
   Genes: AP009256_1_995

21. ITP:D-glucose 6-phosphotransferase, EC 2.7.1.1, 2.7.1.2
   beta-D-Glucose + ITP → H+ + IDP + beta-D-Glucose 6-phosphate  (cytosol)
   Genes: AP009256_1_995

22. ATP:D-fructose 6-phosphotransferase, EC 2.7.1.1, 2.7.1.2
   ATP + D-Fructose → H+ + ADP + 6-O-phosphonato-beta-D-fructofuranose  (cytosol)
   Genes: AP009256_1_995

23. ITP:D-fructose 6-phosphotransferase, EC 2.7.1.1, 2.7.1.2
   D-Fructose + ITP → H+ + IDP + 6-O-phosphonato-beta-D-fructofuranose  (cytosol)
   Genes: AP009256_1_995

24. dATP:D-glucose 6-phosphotransferase, EC 2.7.1.1, 2.7.1.2
   dATP + ALPHA-D-GLUCOSE → H+ + dADP + 6-O-phosphonato-alpha-D-glucopyranose  (cytosol)
   Genes: AP009256_1_995

25. dATP:D-glucose 6-phosphotransferase, EC 2.7.1.1, 2.7.1.2
   beta-D-Glucose + dATP → H+ + dADP + beta-D-Glucose 6-phosphate  (cytosol)
   Genes: AP009256_1_995

26. dATP:D-fructose 6-phosphotransferase, EC 2.7.1.1, 2.7.1.2
   D-Fructose + dATP → H+ + dADP + 6-O-phosphonato-beta-D-fructofuranose  (cytosol)
   Genes: AP009256_1_995

27. ATP:D-mannose 6-phosphotransferase, EC 2.7.1.1, 2.7.1.2
   ATP + ALPHA-D-MANNOSE → H+ + ADP + D-mannose-6-phosphate  (cytosol)
   Genes: AP009256_1_995

28. ATP:D-mannose 6-phosphotransferase, EC 2.7.1.1, 2.7.1.2
   ATP + beta-D-Mannose → H+ + ADP + D-mannose-6-phosphate  (cytosol)
   Genes: AP009256_1_995

29. ITP:D-mannose 6-phosphotransferase, EC 2.7.1.1, 2.7.1.2
   ITP + ALPHA-D-MANNOSE → H+ + IDP + D-mannose-6-phosphate  (cytosol)
   Genes: AP009256_1_995

30. ITP:D-mannose 6-phosphotransferase, EC 2.7.1.1, 2.7.1.2
   ITP + beta-D-Mannose → H+ + IDP + D-mannose-6-phosphate  (cytosol)
   Genes: AP009256_1_995

31. dATP:D-mannose 6-phosphotransferase, EC 2.7.1.1, 2.7.1.2
   dATP + ALPHA-D-MANNOSE → H+ + dADP + D-mannose-6-phosphate  (cytosol)
   Genes: AP009256_1_995

32. dATP:D-mannose 6-phosphotransferase, EC 2.7.1.1, 2.7.1.2
   dATP + beta-D-Mannose → H+ + dADP + D-mannose-6-phosphate  (cytosol)
   Genes: AP009256_1_995

33. ATP:alpha-D-glucose 6-phosphotransferase, EC 2.7.1.1, 2.7.1.2
   ATP + ALPHA-D-GLUCOSE → H+ + ADP + 6-O-phosphonato-alpha-D-glucopyranose  (cytosol)
   Genes: AP009256_1_995

34. ATP:D-glucosamine 6-phosphotransferase, EC 2.7.1.1, 2.7.1.2
   ATP + beta-D-Glucosamine → H+ + ADP + D-Glucosamine phosphate  (cytosol)
   Genes: AP009256_1_995

35. ITP:D-glucosamine 6-phosphotransferase, EC 2.7.1.1, 2.7.1.2
   ITP + beta-D-Glucosamine → H+ + IDP + D-Glucosamine phosphate  (cytosol)
   Genes: AP009256_1_995

36. dATP:D-glucosamine 6-phosphotransferase, EC 2.7.1.1, 2.7.1.2
   dATP + beta-D-Glucosamine → H+ + D-Glucosamine phosphate + dADP  (cytosol)
   Genes: AP009256_1_995

37. ATP:D-fructose 6-phosphotransferase, EC 2.7.1.1, 2.7.1.2
   ATP + FRUCTOSE → H+ + ADP + 6-O-phosphonato-beta-D-fructofuranose  (cytosol)
   Genes: AP009256_1_995